SRR22360817_bin.11 (ParkinsonLab/Chicken_microbiome): L-valine degradation I
Organism: an organism or community that the file does not name
3 reactions and 1 gene.
The model file names no subsystems; reactions are grouped by the subsystem or pathway that their identifiers have in BiGG, VMH, KEGG or MetaCyc, so a group may be only a fragment of its pathway.

1. 2-Methyl-3-oxopropanoate:NAD+ oxidoreductase (CoA-propanoylating) (rxn00671_c0), EC 1.2.1.27
   NAD + CoA + 3-Oxo-2-methylpropanoate → CO2 + NADH + Propionyl-CoA  (cytosol)
   Genes: k141_10437_6814_5387

2. 3-Oxopropanoate:NAD+ oxidoreductase (decarboxylating, CoA-acetylating) (rxn02424_c0), EC 1.2.1.27
   H2O + NAD + CoA + 3-Oxo-2-methylpropanoate → H+ + NADH + Propionyl-CoA + H2CO3  (cytosol)
   Genes: k141_10437_6814_5387

3. (S)-Methylmalonate semialdehyde:NAD+ oxidoreductase (CoA-propanoylating) (rxn15094_c0), EC 1.2.1.27
   NAD + CoA + (2S)-2-methyl-3-oxopropanoate → CO2 + NADH + Propionyl-CoA  (cytosol)
   Genes: k141_10437_6814_5387